Alanine, aspartate and glutamate metabolism in Legionella pneumophila
Subsystem of 446.995 (emmamglass/PATHGENN), a genome-scale metabolic model of Legionella pneumophila. It holds 20 reactions and 32 genes.
The model file names no subsystems; reactions are grouped by the subsystem or pathway that their identifiers have in BiGG, VMH, KEGG or MetaCyc, so a group may be only a fragment of its pathway.
The model names genes by KEGG entries, such as lph:LPV_1061. These are probably homologs, not this organism's own genes.

1. L-Alanine:NAD+ oxidoreductase (deaminating) (rxn00278_c), EC 1.4.1.1
   H2O + NAD + L-Alanine <-> NADH + NH3 + Pyruvate + H+  (cytosol)
   Genes: lph:LPV_1061

2. (S)-1-Pyrroline-5-Carboxylate:Nadp+ Oxidoreductase (rxn33563_c), EC 1.5.1.12
   2 H2O + NADP + 1-Pyrroline-5-carboxylate <-> NADPH + L-Glutamate + H+  (cytosol)
   Genes: lph:LPV_1960

3. Glutamate-Ammonia Ligase (rxn19836_c), EC 6.3.1.2
   L-Glutamate + ATP + NH3 -> L-Glutamine + ADP + Phosphate + H+  (cytosol)
   Genes: lpn:lpg1364 or lpn:lpg2252

4. Glucosamine--Fructose-6-Phosphate Aminotransferase (Isomerizing) (rxn32371_c), EC 2.6.1.16
   L-Glutamine + D-fructose-6-phosphate <-> D-Glucosamine phosphate + L-Glutamate  (cytosol)
   Genes: lph:LPV_3191 or red:roselon_00100 or bav:BAV0087 or cceu:CBR64_13700 or bprl:CL2_10100

5. 2-oxoglutarate-glutamate aminotransferase (rxn30355_c), EC 2.6.1.1
   2-Oxoglutarate + L-Aspartate <-> L-Glutamate + Oxaloacetate  (cytosol)
   Genes: hfe:HFELIS_01330 or lpf:lpl2454 or lpf:lpl0073

6. 1-Pyrroline-5-Carboxylate Dehydrogenase (rxn32901_c), EC 1.5.1.12
   2 H2O + NAD + 1-Pyrroline-5-carboxylate <-> NADH + L-Glutamate + H+  (cytosol)
   Genes: lph:LPV_1960

7. L-Glutamate:NAD+ oxidoreductase (deaminating) (rxn19827_c), EC 1.4.1.2, 1.4.1.3, 1.4.1.4
   H2O + NAD + L-Glutamate <-> NADH + NH3 + 2-Oxoglutarate + H+  (cytosol)
   Genes: lpf:lpl1444 or lpo:LPO_0285

8. 2-Oxoglutaramate amidohydrolase (rxn31885_c), EC 3.5.1.-, 3.5.1.111, 3.5.1.3
   2-Oxoglutaramate + H2O <-> NH3 + 2-Oxoglutarate  (cytosol)
   Genes: hgn:E6W36_08880

9. GOGAT (rxn27889_c), EC 1.4.1.13
   NADP + 2 L-Glutamate <-> NADPH + 2-Oxoglutarate + L-Glutamine + H+  (cytosol)
   Genes: cex:CSE_04160

10. Glutamate Dehydrogenase 2 (rxn27887_c), EC 1.4.1.3, 1.4.1.4
   H2O + NADP + L-Glutamate <-> NADPH + NH3 + 2-Oxoglutarate + H+  (cytosol)
   Genes: cex:CSE_04160

11. Gaba Transaminase (rxn27867_c), EC 2.6.1.19
   2-Oxoglutarate + GABA <-> L-Glutamate + 4-Oxobutanoate  (cytosol)
   Genes: lpp:lpp0309

12. Succinate-Semialdehyde Dehydrogenase (Nad(P)+) (rxn32195_c), EC 1.2.1.16, 1.2.1.79
   NADP + 4-Oxobutanoate + H2O <-> NADPH + Succinate + 2 H+  (cytosol)
   Genes: mev:Metev_2231 or lph:LPV_1720

13. Succinate-semialdehyde dehydrogenase (rxn31894_c), EC 1.2.1.16, 1.2.1.24
   H2O + NAD + 4-Oxobutanoate <-> NADH + Succinate + 2 H+  (cytosol)
   Genes: mev:Metev_2231 or lph:LPV_1720

14. GLUN (rxn30680_c), EC 3.5.1.2, 3.5.1.38, 6.3.5.4
   H2O + L-Glutamine -> NH3 + L-Glutamate  (cytosol)
   Genes: lpf:lpl2000 or brad:BF49_6747 or lpp:lpp0311 or cyt:cce_2244 or haxi:HAALTHF_04080n or roa:Pd630_LPD03466 or lpf:lpl2550

15. AS (rxn38046_c), EC 6.3.5.4
   H2O + ATP + L-Aspartate + L-Glutamine -> L-Asparagine + PPi + AMP + L-Glutamate + 2 H+  (cytosol)
   Genes: mic:Mic7113_6673

16. ASNN (rxn30618_c), EC 3.5.1.1, 3.5.1.38
   H2O + L-Asparagine -> NH3 + L-Aspartate  (cytosol)
   Genes: lpo:LPO_3178

17. L-ASPARTATE-OXIDASE-RXN (rxn32053_c), EC 1.4.3.16, 1.4.3.2
   H2O + O2 + L-Aspartate -> Oxaloacetate + NH3 + H2O2  (cytosol)
   Genes: lpf:lpl0833

18. 2-Oxosuccinamate amidohydrolase (rxn24177_c), EC 3.5.1.-, 3.5.1.3
   2-Oxosuccinamate + H2O <-> NH3 + Oxaloacetate  (cytosol)
   Genes: hgn:E6W36_08880

19. ARGSS (rxn27717_c), EC 6.3.4.5
   ATP + L-Aspartate + Citrulline -> PPi + AMP + 2 H+ + L-Argininosuccinate  (cytosol)
   Genes: lpf:lpl0532

20. 2-(Nomega-L-arginino)succinate arginine-lyase (fumarate-forming) (rxn27716_c), EC 4.3.2.1
   L-Argininosuccinate <-> L-Arginine + Fumarate  (cytosol)
   Genes: lpf:lpl0533 or sxi:SXIM_52650